Path2Models BMID000000140882: Reactions with no subsystem (part 1 of 4)
Organism: Streptococcus pyogenes serotype M1 (strain ATCC BAA-947 / MGAS5005)
548 reactions and 349 genes.

reaction | equation | compartment | EC | gene rule | PMID
MNXR1171_i: citrate oxaloacetate-lyase (forming acetate from the pro-S carboxymethyl group of citrate) | citrate <-> acetate + oxaloacetate | intracellular | 4.1.3.6 | M5005_Spy_0905 or M5005_Spy_0906 or M5005_Spy_0907 or MetaCyc_GHFC_964_MONOMER | -
MNXR15807_i: O3-acetyl-L-serine:thiosulfate 2-amino-2-carboxyethyltransferase (reducing, L-cysteine-forming) | H(+) + thioredoxin + trioxidosulfanidosulfate(1-) + O-acetyl-L-serine zwitterion <-> thioredoxin disulfide + acetate + L-cysteine zwitterion + HSO(3)(-) | intracellular | 2.5.1.47, 2.5.1.49, 4.2.99.8 | M5005_Spy_1329 | -
MNXR62346_i | H2O + peptidoglycan <-> H(+) + a deacetylated peptidoglycan + acetate | intracellular | 3.5.1.104 | MetaCyc_GHFC_1177_MONOMER | -
MNXR61934_i | H2O + 13-[O(2')-β-D-glucopyranosyl-β-D-glucopyranosyloxy]docosanoate O(6'')-acetate <-> H(+) + acetate + 13-[O(2')-β-D-glucopyranosyl-β-D-glucopyranosyloxy]docosanoate | intracellular | 3.1.1.6 | MetaCyc_GHFC_807_MONOMER | -
RXN-13889 | a sophorosyloxyfatty acid 6',6''-diacetate: + H2O <-> a sophorosyloxyfatty acid O(6'')-acetate: + acetate + H(+) | intracellular | - | MetaCyc_GHFC_807_MONOMER | -
MNXR61935_i | H2O + 13-sophorosyloxydocosanoate 6',6''-diacetate <-> H(+) + acetate + 13-[O(2')-β-D-glucopyranosyl-β-D-glucopyranosyloxy]docosanoate O(6'')-acetate | intracellular | 3.1.1.6 | - | -
RXN-13890 | a sophorosyloxyfatty acid O(6'')-acetate: + H2O <-> a sophorosyloxyfatty acid: + acetate + H(+) | intracellular | - | MetaCyc_GHFC_807_MONOMER | -
MNXR59172_i: Acetic-ester acetylhydrolase | H2O + acetyl ester <-> H(+) + acetate + a primary alcohol | intracellular | 3.1.1.6 | MetaCyc_GHFC_807_MONOMER | -
MNXR56526_i: 6-Phospho-beta-D-galactoside 6-phosphogalactohydrolase | 6-phospho-beta-D-galactoside + H2O <-> D-galactose 6-phosphate + a primary alcohol | intracellular | 3.2.1.85 | MetaCyc_GHFC_1711_MONOMER | -
MNXR56440_i: phosphate-monoester phosphohydrolase | a primary alcohol + phosphate <-> phosphate monoester (0) + H2O | intracellular | 3.1.3.1, 3.1.3.2 | MetaCyc_GHFC_1053_MONOMER or MetaCyc_GHFC_894_MONOMER or MetaCyc_GHFC_895_MONOMER or MetaCyc_GHFC_1672_MONOMER | -
MNXR59196_i: Glycerophosphodiester glycerophosphohydrolase | H2O + glycerol 1-phosphodiester <-> H(+) + sn-glycerol 3-phosphate(2-) + a primary alcohol | intracellular | 3.1.4.46 | MetaCyc_GHFC_703_MONOMER | -
MNXR63900_i | L-glutamine residue + sn-glycerol 3-phosphate(2-) <-> an ubiquinol + glycerone phosphate | intracellular | 1.1.5.3 | MetaCyc_GHFC_1451_MONOMER | -
MNXR61961_i | beta-D-glucose + L-glutamine residue <-> an ubiquinol + D-glucono-1,5-lactone | intracellular | 1.1.5.2 | - | -
MNXR63948_i | (S)-dihydroorotate + L-glutamine residue <-> an ubiquinol + orotate | intracellular | 1.3.5.2, 1.3.99.11 | - | -
MNXR21689_i | fluoroacetaldehyde + glycerone phosphate <-> 5-fluoro-5-deoxy-d-ribulose-1-phosphate | intracellular | - | - | -
MNXR21688_i | 5-fluoro-5-deoxy-D-ribose-1-phosphate <-> 5-fluoro-5-deoxy-d-ribulose-1-phosphate | intracellular | 5.3.1.- | - | -
MNXR1539_i: Phosphoenolpyruvate:glycerone phosphotransferase | pyruvate + glycerone phosphate <-> glycerone + phosphoenolpyruvate | intracellular | 2.7.1.121 | MetaCyc_GHFC_1179_MONOMER | -
MNXR61613_i | pyruvate + 3'-phospho-L-histidine <-> a [protein]-L-histidine + phosphoenolpyruvate | intracellular | 2.7.3.9 | MetaCyc_GHFC_1179_MONOMER | -
MNXR62005_i | 3'-phospho-L-histidine + alpha-lactose <-> lactose 6-phosphate + a [protein]-L-histidine | intracellular | 2.7.1.69 | MetaCyc_GHFC_198_MONOMER or MetaCyc_GHFC_199_MONOMER or MetaCyc_GHFC_200_MONOMER or MetaCyc_GHFC_530_MONOMER or MetaCyc_GHFC_574_MONOMER or MetaCyc_GHFC_575_MONOMER or MetaCyc_GHFC_576_MONOMER or MetaCyc_GHFC_718_MONOMER or MetaCyc_GHFC_1140_MONOMER or MetaCyc_GHFC_1141_MONOMER or MetaCyc_GHFC_1142_MONOMER or MetaCyc_GHFC_1470_MONOMER or MetaCyc_GHFC_1471_MONOMER or MetaCyc_GHFC_1472_MONOMER or MetaCyc_GHFC_1551_MONOMER or MetaCyc_GHFC_1552_MONOMER or MetaCyc_GHFC_1553_MONOMER or MetaCyc_GHFC_1614_MONOMER or MetaCyc_GHFC_1712_MONOMER or MetaCyc_GHFC_1713_MONOMER or MetaCyc_GHFC_1742_MONOMER or MetaCyc_GHFC_1743_MONOMER or MetaCyc_GHFC_1771_MONOMER or MetaCyc_GHFC_1772_MONOMER or MetaCyc_GHFC_1825_MONOMER or MetaCyc_GHFC_1826_MONOMER or MetaCyc_GHFC_1865_MONOMER | -
MNXR61950_i | H2O + a [protein]-L-histidine + D-fructofuranose 1-phosphate(2-) <-> keto-D-fructose + 3'-phospho-L-histidine | intracellular | 2.7.1.69 | MetaCyc_GHFC_198_MONOMER or MetaCyc_GHFC_199_MONOMER or MetaCyc_GHFC_200_MONOMER or MetaCyc_GHFC_530_MONOMER or MetaCyc_GHFC_574_MONOMER or MetaCyc_GHFC_575_MONOMER or MetaCyc_GHFC_576_MONOMER or MetaCyc_GHFC_718_MONOMER or MetaCyc_GHFC_1140_MONOMER or MetaCyc_GHFC_1141_MONOMER or MetaCyc_GHFC_1142_MONOMER or MetaCyc_GHFC_1470_MONOMER or MetaCyc_GHFC_1471_MONOMER or MetaCyc_GHFC_1472_MONOMER or MetaCyc_GHFC_1551_MONOMER or MetaCyc_GHFC_1552_MONOMER or MetaCyc_GHFC_1553_MONOMER or MetaCyc_GHFC_1614_MONOMER or MetaCyc_GHFC_1712_MONOMER or MetaCyc_GHFC_1713_MONOMER or MetaCyc_GHFC_1742_MONOMER or MetaCyc_GHFC_1743_MONOMER or MetaCyc_GHFC_1771_MONOMER or MetaCyc_GHFC_1772_MONOMER or MetaCyc_GHFC_1825_MONOMER or MetaCyc_GHFC_1826_MONOMER or MetaCyc_GHFC_1865_MONOMER | -
MNXR37417_i | H(+) + ADP + beta-D-fructofuranose 6-phosphate(2-) <-> keto-D-fructose + ATP | intracellular | 2.7.1.4 | MetaCyc_GHFC_1611_MONOMER | -
MNXR61610_i | sucrose + 3'-phospho-L-histidine <-> a [protein]-L-histidine + sugar phosphate | intracellular | 2.7.1.69 | MetaCyc_GHFC_198_MONOMER or MetaCyc_GHFC_199_MONOMER or MetaCyc_GHFC_200_MONOMER or MetaCyc_GHFC_530_MONOMER or MetaCyc_GHFC_574_MONOMER or MetaCyc_GHFC_575_MONOMER or MetaCyc_GHFC_576_MONOMER or MetaCyc_GHFC_718_MONOMER or MetaCyc_GHFC_1140_MONOMER or MetaCyc_GHFC_1141_MONOMER or MetaCyc_GHFC_1142_MONOMER or MetaCyc_GHFC_1470_MONOMER or MetaCyc_GHFC_1471_MONOMER or MetaCyc_GHFC_1472_MONOMER or MetaCyc_GHFC_1551_MONOMER or MetaCyc_GHFC_1552_MONOMER or MetaCyc_GHFC_1553_MONOMER or MetaCyc_GHFC_1614_MONOMER or MetaCyc_GHFC_1712_MONOMER or MetaCyc_GHFC_1713_MONOMER or MetaCyc_GHFC_1742_MONOMER or MetaCyc_GHFC_1743_MONOMER or MetaCyc_GHFC_1771_MONOMER or MetaCyc_GHFC_1772_MONOMER or MetaCyc_GHFC_1825_MONOMER or MetaCyc_GHFC_1826_MONOMER or MetaCyc_GHFC_1865_MONOMER | -
MNXR19579_i | H(+) + a protein N-phospho-L-histidine + ADP <-> ATP + a [protein]-L-histidine | intracellular | 2.7.13.3 | MetaCyc_GHFC_339_MONOMER | -
MNXR6776_i | oxaloacetate + phosphate <-> bicarbonate + phosphoenolpyruvate | intracellular | 4.1.1.31 | MetaCyc_GHFC_560_MONOMER | -
MNXR48675_i: biotin-carboxyl-carrier-protein:carbon-dioxide ligase (ADP-forming) | ATP + bicarbonate + Holo-[carboxylase] <-> Carboxybiotin-carboxyl-carrier protein + ADP + phosphate | intracellular | 6.3.4.14 | M5005_Spy_1486 or M5005_Spy_1484 or M5005_Spy_1485 or M5005_Spy_1488 | -
MNXR48676_i: Acetyl-CoA:carbon-dioxide ligase (ADP-forming) | acetyl-CoA(4-) + Carboxybiotin-carboxyl-carrier protein <-> malonyl-CoA(5-) + Holo-[carboxylase] | intracellular | 6.4.1.2 | M5005_Spy_1484 or M5005_Spy_1485 or M5005_Spy_1486 or M5005_Spy_1488 | -
MNXR61852_i | H(+) + ADP + phosphate + malonyl-CoA <-> acetyl-CoA(4-) + ATP + bicarbonate | intracellular | 6.4.1.2 | MetaCyc_GHFC_961_MONOMER or MetaCyc_GHFC_1556_MONOMER or MetaCyc_GHFC_1557_MONOMER or MetaCyc_GHFC_1558_MONOMER or MetaCyc_GHFC_1560_MONOMER | -
MNXR1067_i: R07641 | 2 H(+) + carbamoyl phosphate(2-) + 2 ADP + phosphate <-> NH4(+) + 2 ATP + bicarbonate | intracellular | 6.3.4.16, 6.3.5.5 | MetaCyc_GHFC_698_MONOMER or MetaCyc_GHFC_699_MONOMER | -
MNXR62331_i | H(+) + NADH(2-) + bicarbonate + propanoyl-CoA <-> CoA + H2O + NAD(+) + (S)-methylmalonate semialdehyde | intracellular | 1.2.1.27 | MetaCyc_GHFC_1178_MONOMER | -
RXN-14056 | (R)-methylmalonate-semialdehyde <-> (S)-methylmalonate semialdehyde | intracellular | - | - | -
MNXR4132_i: pyruvate:NAD+ 2-oxidoreductase (CoA-acetylating) | CoA + pyruvate + NAD(+) <-> NADH(2-) + CO(2) + acetyl-CoA(4-) | intracellular | 1.2.1.-, 1.2.1.51, 1.2.4.1, 1.8.1.4, 2.3.1.12 | M5005_Spy_0751 or M5005_Spy_0752 or M5005_Spy_0753 or M5005_Spy_0755 or M5005_Spy_1569 or M5005_Spy_1743 or MetaCyc_GHFC_812_MONOMER | -
MNXR22346_i | H2O + 3-[(3aS,4S,5R,7aS)-5-hydroxy-7a-methyl-1-oxo-octahydro-1H-inden-4-yl]-3-oxopropanoyl-CoA <-> H(+) + 3-[(3aS,4S,5R,7aS)-5-hydroxy-7a-methyl-1-oxo-octahydro-1H-indene-4-carboxylate + acetyl-CoA(4-) | intracellular | 3.1.2.- | - | -
MNXR55828_i | (R)-dihydrolipoamide + acetyl-CoA(4-) <-> CoA + S-acetyldihydrolipoamide | intracellular | 2.3.1.12 | MetaCyc_GHFC_812_MONOMER | -
MNXR24111_i | CoA + a [pyruvate dehydrogenase E2 protein] N6-S-acetyldihydrolipoyl-L-lysine <-> a [pyruvate dehydrogenase E2 protein] N6-dihydrolipoyl-L-lysine + acetyl-CoA(4-) | intracellular | 2.3.1.12 | MetaCyc_GHFC_812_MONOMER | -
MNXR24110_i | H(+) + NADH(2-) + a [pyruvate dehydrogenase E2 protein] N6-lipoyl-L-lysine <-> a [pyruvate dehydrogenase E2 protein] N6-dihydrolipoyl-L-lysine + NAD(+) | intracellular | 1.8.1.4 | - | -
MNXR595_i: 2-Oxoglutarate dehydrogenase complex | CoA + 2-oxoglutarate + NAD(+) <-> NADH(2-) + CO(2) + succinyl-CoA(5-) | intracellular | 1.2.1.52, 1.2.4.2, 1.8.1.4, 2.3.1.61 | M5005_Spy_0755 | -
MNXR48458_i: 2-oxoglutarate:[dihydrolipoyllysine-residue succinyltransferase]-lipoyllysine 2-oxidoreductase (decarboxylating, acceptor-succinylating) | 2 H(+) + 2-oxoglutarate + Enzyme N6-(lipoyl)lysine <-> CO(2) + [Dihydrolipoyllysine-residue succinyltransferase] S-succinyldihydrolipoyllysine | intracellular | 1.2.4.2 | M5005_Spy_0755 | -
MNXR24112_i | H(+) + pyruvate + a [pyruvate dehydrogenase E2 protein] N6-lipoyl-L-lysine <-> CO(2) + a [pyruvate dehydrogenase E2 protein] N6-S-acetyldihydrolipoyl-L-lysine | intracellular | 1.2.4.1 | MetaCyc_GHFC_810_MONOMER or MetaCyc_GHFC_811_MONOMER | -
MNXR62612_i | Thiamine diphosphate + a [pyruvate dehydrogenase E2 protein] N6-S-acetyldihydrolipoyl-L-lysine <-> a [pyruvate dehydrogenase E2 protein] N6-lipoyl-L-lysine + 2-Hydroxyethyl-ThPP | intracellular | - | MetaCyc_GHFC_810_MONOMER or MetaCyc_GHFC_811_MONOMER | -
MNXR62388_i | a 3-oxo-glutaryl-[acp] methyl ester + CoA + CO(2) <-> a malonyl-[acp] + malonyl-CoA methyl ester | intracellular | 2.3.1.180 | - | -
MNXR62017_i | H(+) + holo-[acyl-carrier protein] + malonyl-CoA <-> CoA + a malonyl-[acp] | intracellular | 2.3.1.39 | MetaCyc_GHFC_1563_MONOMER | -
MNXR37931_i | a cis-Δ3-decenoyl-[acp] + a malonyl-[acp] <-> a 3-oxo-cis-Δ5-dodecenoyl-[acp] + CO(2) + holo-[acyl-carrier protein] | intracellular | - | - | -
MNXR24130_i | H(+) + a 3-oxo-cis-Δ5-dodecenoyl-[acp] + NADPH <-> a 3R-hydroxy cis Δ5-dodecenoyl-[acp] + NADP(+) | intracellular | 1.1.1.100 | MetaCyc_GHFC_414_MONOMER or MetaCyc_GHFC_1562_MONOMER | -
MNXR24131_i | a trans-Δ3-cis-Δ5-dodecenoyl-[acp] + H2O <-> a 3R-hydroxy cis Δ5-dodecenoyl-[acp] | intracellular | 4.2.1.59 | - | -
MNXR62989_i | H(+) + NADPH + 3-oxo-docosapentaenoyl-CoA <-> NADP(+) + 3-hydroxy-docosapentaenoyl-CoA | intracellular | 1.1.1.100 | MetaCyc_GHFC_414_MONOMER or MetaCyc_GHFC_1562_MONOMER | -
MNXR63284_i | H(+) + NADPH + acetoacetyl-CoA <-> (R)-3-hydroxybutanoyl-CoA(4-) + NADP(+) | intracellular | 1.1.1.36 | MetaCyc_GHFC_1562_MONOMER | -
MNXR21506_i | H(+) + a 3-oxo-glutaryl-[acp] methyl ester + NADPH <-> a 3R-hydroxyglutaryl-[acp] methyl ester + NADP(+) | intracellular | 1.1.1.100 | MetaCyc_GHFC_414_MONOMER or MetaCyc_GHFC_1562_MONOMER | -
MNXR19616_i | H(+) + NADPH + a 3-oxoacyl-[acp] <-> NADP(+) + a (3R)-3-hydroxyacyl-[acyl-carrier protein] | intracellular | 1.1.1.100 | MetaCyc_GHFC_414_MONOMER or MetaCyc_GHFC_1562_MONOMER | -
MNXR19611_i | H2O + a trans-2-enoyl-[acyl-carrier protein] <-> a (3R)-3-hydroxyacyl-[acyl-carrier protein] | intracellular | 4.2.1.59 | - | -
MNXR23888_i | H(+) + a 3-oxo-petroslinoyl-[acp] + NADPH <-> a (R)-3-hydroxypetroselinoyl-[acp] + NADP(+) | intracellular | 1.1.1.100 | - | -
MNXR64039_i | H(+) + a cis-delta13-3-oxo-C32:1-[acp] + NADPH <-> a cis-delta13-3-hydroxyC32:1-[acp] + NADP(+) | intracellular | 1.1.1.100 | - | -
MNXR64051_i | H(+) + a cis-delta15-3-oxo-C34:1-[acp] + NADPH <-> a cis-delta15-3-hydroxyC34:1-[acp] + NADP(+) | intracellular | 1.1.1.100 | - | -
MNXR64059_i | H(+) + a cis,cis-delta19,37-3-oxo-C56:2-[acp] + NADPH <-> a cis,cis-delta19,37-3-hydroxy-C56:2-[acp] + NADP(+) | intracellular | 1.1.1.100 | MetaCyc_GHFC_414_MONOMER or MetaCyc_GHFC_1562_MONOMER | -
MNXR64065_i | H(+) + a cis,cis-delta15,27-3-oxo-C46:2-[acp] + NADPH <-> a cis,cis-delta15,27-3-hydroxyC46:2-[acp] + NADP(+) | intracellular | 1.1.1.100 | MetaCyc_GHFC_414_MONOMER or MetaCyc_GHFC_1562_MONOMER | -
MNXR64073_i | H(+) + a cis,cis-delta9,27-3-oxo-C46:2-[acp] + NADPH <-> a cis,cis-delta9,27-3-hydroxyC46:2-[acp] + NADP(+) | intracellular | 1.1.1.100 | MetaCyc_GHFC_414_MONOMER or MetaCyc_GHFC_1562_MONOMER | -
MNXR64052_i | H(+) + a cis-delta7-3-oxo-C26:1-[acp] + NADPH <-> a cis-delta7-3-hydroxyC26:1-[acp] + NADP(+) | intracellular | 1.1.1.100 | - | -
MNXR23878_i | H(+) + NADPH + a 3-oxo-myristoyl-[acp] <-> NADP(+) + an (3R)-3-hydroxymyristoyl-[acp] | intracellular | 1.1.1.100 | - | -
MNXR23879_i | H2O + a trans tetradec-2-enoyl-[acp] <-> an (3R)-3-hydroxymyristoyl-[acp] | intracellular | 4.2.1.59 | MetaCyc_GHFC_1559_MONOMER | -
MNXR64011_i | H(+) + a cis,cis-delta13,31-3-oxo-C50:2-[acp] + NADPH <-> a cis,cis-delta13,31-3-hydroxy C50:2-[acp] + NADP(+) | intracellular | 1.1.1.100 | MetaCyc_GHFC_414_MONOMER or MetaCyc_GHFC_1562_MONOMER | -
MNXR24442_i | NADPH + a 3-oxo-behenoyl-[acp] <-> NADP(+) + a (R)-3-hydroxybehenoyl-[acp] | intracellular | 1.1.1.100 | MetaCyc_GHFC_414_MONOMER or MetaCyc_GHFC_1562_MONOMER | -
MNXR23868_i | H(+) + NADPH + a 3-oxo-octanoyl-[acp] <-> a (R)-3-hydroxyoctanoyl-[acp] + NADP(+) | intracellular | 1.1.1.100 | - | -
MNXR20007_i | H2O + a trans oct-2-enoyl-[acp] <-> a (R)-3-hydroxyoctanoyl-[acp] | intracellular | 4.2.1.59 | - | -
MNXR64037_i | H(+) + a cis,cis-delta9,21-3-oxo-C40:2-[acp] + NADPH <-> a cis,cis-delta9,21-3-hydroxyC40:2-[acp] + NADP(+) | intracellular | 1.1.1.100 | MetaCyc_GHFC_414_MONOMER or MetaCyc_GHFC_1562_MONOMER | -
MNXR23871_i | H(+) + NADPH + a 3-oxo-decanoyl-[acp] <-> NADP(+) + an (R)-3-hydroxydecanoyl-[acp] | intracellular | 1.1.1.100 | - | -
MNXR20342_i | H2O + a trans-Δ2-decenoyl-[acp] <-> an (R)-3-hydroxydecanoyl-[acp] | intracellular | 4.2.1.59 | - | -
MNXR64025_i | H(+) + a cis,cis-delta17,35-3-oxo-C54:2-[acp] + NADPH <-> a cis,cis-delta17,35-3-hydroxyC54:2-[acp] + NADP(+) | intracellular | 1.1.1.100 | MetaCyc_GHFC_414_MONOMER or MetaCyc_GHFC_1562_MONOMER | -
MNXR64058_i | H(+) + a cis,cis-delta5,17-3-oxo-C36:2-[acp] + NADPH <-> a cis,cis-delta5,17-3-hydroxyC36:2[acp] + NADP(+) | intracellular | 1.1.1.100 | MetaCyc_GHFC_414_MONOMER or MetaCyc_GHFC_1562_MONOMER | -
MNXR22342_i | H(+) + NADPH + 3-[(3aS,4S,7aS)-7a-methyl-1,5-dioxo-octahydro-1H-inden-4-yl]propanoyl-CoA <-> 5-hydroxy-3-[(3aS,4S,5R,7aS)-7a-methyl-1,5-dioxo-octahydro-1H-inden-4-yl]propanoyl-CoA + NADP(+) | intracellular | 1.1.1.145 | - | -
MNXR62680_i | AH2 + (2E)-3-[(3aS,4S,5R,7aS)-5-hydroxy-7a-methyl-1-oxo-octahydro-1H-inden-4-yl]prop-2-enoyl-CoA <-> 5-hydroxy-3-[(3aS,4S,5R,7aS)-7a-methyl-1,5-dioxo-octahydro-1H-inden-4-yl]propanoyl-CoA + an oxidized electron acceptor | intracellular | 1.3.99.- | - | -
MNXR63514_i | 2 H2O + a palmitoleoyl-[acp] + an oxidized electron acceptor <-> AH2 + dioxygen + a palmitoyl-[acp] | intracellular | 1.14.99.- | - | -
MNXR37887_i | H2O + a palmitoyl-[acp] <-> H(+) + palmitate + holo-[acyl-carrier protein] | intracellular | 3.1.2.14 | MetaCyc_GHFC_825_MONOMER | -
MNXR37325_i | H2O + a myristoyl-[acp] <-> myristate + holo-[acyl-carrier protein] | intracellular | 3.1.2.14 | MetaCyc_GHFC_825_MONOMER | -
MNXR36854_i | H2O + an oleoyl-[acp] <-> oleate + holo-[acyl-carrier protein] | intracellular | 3.1.2.14 | MetaCyc_GHFC_825_MONOMER | -
MNXR37890_i | H(+) + cis-vaccenate + holo-[acyl-carrier protein] <-> a cis-vaccenoyl-[acp] + H2O | intracellular | 3.1.2.14 | MetaCyc_GHFC_825_MONOMER | -
MNXR23894_i | H(+) + a cis-vaccen-2-enoyl-[acp] + NADPH <-> a cis-vaccenoyl-[acp] + NADP(+) | intracellular | - | - | -
MNXR23874_i | H(+) + NADPH + a 3-oxo-dodecanoyl-[acp] <-> a (R)-3-hydroxydodecanoyl-[acp] + NADP(+) | intracellular | 1.1.1.100 | - | -
MNXR23875_i | H2O + a trans dodec-2-enoyl-[acp] <-> a (R)-3-hydroxydodecanoyl-[acp] | intracellular | 4.2.1.59 | - | -
MNXR64075_i | H(+) + a cis,cis-delta11,23-3-oxo-C42:2-[acp] + NADPH <-> a cis,cis-delta11,23-3-hydroxyC42:2-[acp] + NADP(+) | intracellular | 1.1.1.100 | MetaCyc_GHFC_414_MONOMER or MetaCyc_GHFC_1562_MONOMER | -
MNXR23861_i | H(+) + NADPH + an acetoacetyl-[acp] <-> NADP(+) + a (R)-3-hydroxybutanoyl-[acp] | intracellular | 1.1.1.100 | MetaCyc_GHFC_414_MONOMER or MetaCyc_GHFC_1562_MONOMER | -
MNXR20006_i | H2O + a crotonyl-[acp] <-> a (R)-3-hydroxybutanoyl-[acp] | intracellular | 4.2.1.59 | - | -
MNXR62733_i | H(+) + NADPH + 3-oxo-eicosatrienoyl-CoA <-> NADP(+) + 3-hydroxy-eicosatrienoyl-CoA | intracellular | 1.1.1.100 | MetaCyc_GHFC_414_MONOMER or MetaCyc_GHFC_1562_MONOMER | -
MNXR64086_i | H(+) + a cis-delta17-3-oxo-C36:1-[acp] + NADPH <-> a cis-delta17-3-hydroxyC36:1-[acp] + NADP(+) | intracellular | 1.1.1.100 | - | -
MNXR23864_i | H(+) + NADPH + a 3-oxo-hexanoyl-[acp] <-> an (R)-3-hydroxyhexanoyl-[acp] + NADP(+) | intracellular | 1.1.1.100 | - | -
MNXR23865_i | H2O + a trans hex-2-enoyl-[acp] <-> an (R)-3-hydroxyhexanoyl-[acp] | intracellular | 4.2.1.59 | - | -
MNXR20969_i | H(+) + a 3-oxo-cis-Δ9-hexadecenoyl-[acp] + NADPH <-> a 3R-hydroxy cis Δ9-hexadecenoyl-[acp] + NADP(+) | intracellular | 1.1.1.100 | - | -
MNXR20970_i | a 3R-hydroxy cis Δ9-hexadecenoyl-[acp] <-> a trans-Δ3-cis-Δ9-hexadecenoyl-[acp] + H2O | intracellular | 4.2.1.59 | - | -
MNXR20971_i | H(+) + a trans-Δ3-cis-Δ9-hexadecenoyl-[acp] + NADPH <-> NADP(+) + a palmitoleoyl-[acp] | intracellular | 1.3.1.10 | - | -
MNXR37888_i | H2O + a palmitoleoyl-[acp] <-> H(+) + holo-[acyl-carrier protein] + palmitoleate | intracellular | 3.1.2.14 | MetaCyc_GHFC_825_MONOMER | -
MNXR63417_i | H2O + acyl-[acyl-carrier protein] <-> fatty acid anion + holo-[acyl-carrier protein] | intracellular | 3.1.2.14 | MetaCyc_GHFC_825_MONOMER | -
MNXR6741_i: Acyl phosphate phosphohydrolase | H(+) + fatty acid anion + phosphate <-> acyl monophosphate + H2O | intracellular | 3.6.1.7 | MetaCyc_GHFC_352_MONOMER | -
MNXR35946_i: Monocarboxylic acid amide amidohydrolase | H2O + monocarboxylic acid amide <-> H(+) + NH4(+) + fatty acid anion | intracellular | 3.5.1.4 | MetaCyc_GHFC_761_MONOMER | -
MNXR61847_i | acetate + a 2,3,4-saturated fatty acyl CoA <-> acetyl-CoA(4-) + fatty acid anion | intracellular | 2.8.3.8 | MetaCyc_GHFC_170_MONOMER or MetaCyc_GHFC_1416_MONOMER or MetaCyc_GHFC_1417_MONOMER | -
MNXR63875_i | a biotinylated [BCCP dimer] + malonyl-CoA <-> a carboxylated-biotinylated [BCCP dimer] + acetyl-CoA(4-) | intracellular | 6.4.1.2 | MetaCyc_GHFC_961_MONOMER or MetaCyc_GHFC_1556_MONOMER or MetaCyc_GHFC_1557_MONOMER or MetaCyc_GHFC_1558_MONOMER or MetaCyc_GHFC_1560_MONOMER | -
MNXR20175_i | H(+) + a carboxylated-biotinylated [BCCP dimer] + ADP + phosphate <-> ATP + bicarbonate + a biotinylated [BCCP dimer] | intracellular | 6.3.4.14 | - | -
MNXR22800_i | 2 a biotinylated [BCCP monomer] <-> a biotinylated [BCCP dimer] | intracellular | - | - | -
MNXR63950_i | CoA + 3-oxo-5,6-dehydrosuberyl-CoA <-> acetyl-CoA(4-) + 2,3-dehydroadipyl-CoA | intracellular | 2.3.1.16, 2.3.1.n11 | MetaCyc_GHFC_169_MONOMER | -
MNXR63951_i | H2O + 2,3-dehydroadipyl-CoA <-> 3-hydroxyadipyl-CoA | intracellular | 4.2.1.17 | MetaCyc_GHFC_1568_MONOMER | -
MNXR63213_i | CoA + 3-oxoadipyl-CoA(5-) <-> acetyl-CoA(4-) + succinyl-CoA | intracellular | 2.3.1.174 | MetaCyc_GHFC_169_MONOMER | -
MNXR8812_i: acetyl-CoA:phosphinothricin N-acetyltransferase | H(+) + CoA + N-acetylphosphinatothricinate(2-) <-> acetyl-CoA(4-) + phosphinothricin(1-) | intracellular | 2.3.1.183 | MetaCyc_GHFC_925_MONOMER | -
MNXR19372_i | CoA + a ribosomal protein-N-acetyl-L-alanine <-> acetyl-CoA(4-) + a ribosomal protein-L-alanine | intracellular | 2.3.1.128 | MetaCyc_GHFC_1164_MONOMER or MetaCyc_GHFC_1664_MONOMER | -
MNXR61984_i | H2O + acetyl-CoA(4-) + acetoacetyl-CoA <-> H(+) + CoA + (3S)-3-hydroxy-3-methylglutaryl-CoA(5-) | intracellular | 2.3.3.10 | MetaCyc_GHFC_743_MONOMER | -
MNXR61995_i | CoA + 3-oxo-fatty acyl-CoA(4-) <-> acetyl-CoA(4-) + a 2,3,4-saturated fatty acyl CoA | intracellular | 2.3.1.16 | MetaCyc_GHFC_169_MONOMER | -
MNXR61857_i | an oxidized electron-transfer flavoprotein + a 2,3,4-saturated fatty acyl CoA <-> a reduced electron-transfer flavoprotein + a trans-2-enoyl-CoA | intracellular | 1.3.8.- | - | -
MNXR36760_i | an oxidized electron-transfer flavoprotein + 2-methylbutanoyl-CoA <-> a reduced electron-transfer flavoprotein + 2-methylbut-2-enoyl-CoA | intracellular | 1.3.8.5 | - | -
MNXR20180_i | crotonoyl-CoA(4-) + a reduced electron-transfer flavoprotein <-> an oxidized electron-transfer flavoprotein + butanoyl-CoA | intracellular | 1.3.8.1 | - | -
MNXR61623_i | acetoacetate + butanoyl-CoA <-> butyrate + acetoacetyl-CoA | intracellular | 2.8.3.9 | MetaCyc_GHFC_170_MONOMER | -
MNXR61851_i | CoA + acetoacetyl-CoA <-> 2 acetyl-CoA(4-) | intracellular | 2.3.1.9 | MetaCyc_GHFC_169_MONOMER or MetaCyc_GHFC_487_MONOMER or MetaCyc_GHFC_1415_MONOMER | -
MNXR9077_i: acetyl-CoA:acetoin O-acetyltransferase | H(+) + NADH(2-) + acetyl-CoA(4-) + acetaldehyde <-> CoA + acetoin + NAD(+) | intracellular | 2.3.1.190 | MetaCyc_GHFC_590_MONOMER | -
MNXR23953_i | H(+) + NADH(2-) + a trans tetradec-2-enoyl-[acp] <-> a myristoyl-[acp] + NAD(+) | intracellular | 1.3.1.9 | MetaCyc_GHFC_1564_MONOMER | -
MNXR63797_i | H(+) + a myristoyl-[acp] + malonyl-CoA <-> CoA + CO(2) + a 3-oxo-palmitoyl-[acp] | intracellular | 2.3.1.41 | MetaCyc_GHFC_1561_MONOMER or MetaCyc_GHFC_1566_MONOMER | -
MNXR23882_i | H(+) + NADPH + a 3-oxo-palmitoyl-[acp] <-> an (R)-3-hydroxypalmitoyl-[acp] + NADP(+) | intracellular | 1.1.1.100 | - | -
MNXR20008_i | H2O + a trans hexadecenoyl-[acp] <-> an (R)-3-hydroxypalmitoyl-[acp] | intracellular | 4.2.1.59 | - | -
MNXR62742_i | H(+) + NADPH + a 3-oxo-docosapentaenoyl [acp] <-> NADP(+) + 3R-hydroxy-docosapentaenoyl [acp] | intracellular | 1.1.1.100 | - | -
MNXR64056_i | H(+) + a cis,cis-delta7,25-3-oxo-C44:2-[acp] + NADPH <-> a cis,cis-delta7,25-3-hydroxyC44:2-[acp] + NADP(+) | intracellular | 1.1.1.100 | MetaCyc_GHFC_414_MONOMER or MetaCyc_GHFC_1562_MONOMER | -
MNXR64080_i | H(+) + a cis-delta5-3-oxo-C24:1-[acp] + NADPH <-> a cis-delta5-3-hydroxyC24:1-[acp] + NADP(+) | intracellular | 1.1.1.100 | - | -
MNXR23932_i | H(+) + a 3-oxo-stearoyl-[acp] + NADPH <-> a (R)-3-hydroxystearoyl-[acp] + NADP(+) | intracellular | 1.1.1.100 | - | -
MNXR23933_i | a trans-octadec-2-enoyl-[acp] + H2O <-> a (R)-3-hydroxystearoyl-[acp] | intracellular | 4.2.1.59 | - | -
MNXR64017_i | H(+) + a cis,cis-delta15,33-3-oxo-C52:2-[acp] + NADPH <-> a cis,cis-delta15,33-3-hydroxy C52:2-[acp] + NADP(+) | intracellular | 1.1.1.100 | MetaCyc_GHFC_414_MONOMER or MetaCyc_GHFC_1562_MONOMER | -
MNXR64024_i | H(+) + a cis,cis-delta5,23-3-oxo-C42:2-[acp] + NADPH <-> a cis,cis-delta5,23-3-hydroxyC42:2-[acp] + NADP(+) | intracellular | 1.1.1.100 | MetaCyc_GHFC_414_MONOMER or MetaCyc_GHFC_1562_MONOMER | -
MNXR64091_i | H(+) + a cis,cis-delta19,31-3-oxo-C50:2-[acp] + NADPH <-> a cis,cis-delta19,31-3-hydroxyC50:2-[acp] + NADP(+) | intracellular | 1.1.1.100 | MetaCyc_GHFC_414_MONOMER or MetaCyc_GHFC_1562_MONOMER | -
MNXR21510_i | H(+) + a 3-oxo-pimelyl-[acp] methyl ester + NADPH <-> a 3R-hydroxypimelyl-[acp] methyl ester + NADP(+) | intracellular | 1.1.1.100 | - | -
MNXR64040_i | H(+) + a cis,cis-delta7,19-3-oxo-C38:2-[acp] + NADPH <-> a cis,cis-delta7,19-3-hydroxyC38:2-[acp] + NADP(+) | intracellular | 1.1.1.100 | MetaCyc_GHFC_414_MONOMER or MetaCyc_GHFC_1562_MONOMER | -
MNXR64074_i | H(+) + a cis,cis-delta21,39-3-oxo-C58:2-[acp] + NADPH <-> a cis,cis-delta21,39-3-hydroxyC58:2-[acp] + NADP(+) | intracellular | 1.1.1.100 | MetaCyc_GHFC_414_MONOMER or MetaCyc_GHFC_1562_MONOMER | -
MNXR64085_i | H(+) + a cis,cis-delta11,29-3-oxo-C48:2-[acp] + NADPH <-> a cis,cis-delta11,29-3-hydroxy C48:2-[acp] + NADP(+) | intracellular | 1.1.1.100 | MetaCyc_GHFC_414_MONOMER or MetaCyc_GHFC_1562_MONOMER | -
MNXR20965_i | H(+) + a 3-oxo-cis-Δ7-tetradecenoyl-[acp] + NADPH <-> a 3R-hydroxy cis Δ7-tetradecenoyl-[acp] + NADP(+) | intracellular | 1.1.1.100 | MetaCyc_GHFC_414_MONOMER or MetaCyc_GHFC_1562_MONOMER | -
MNXR20966_i | a 3R-hydroxy cis Δ7-tetradecenoyl-[acp] <-> a trans-Δ3-cis-Δ7-tetradecenoyl-[acp] + H2O | intracellular | 4.2.1.59 | - | -
MNXR20967_i | H(+) + a trans-Δ3-cis-Δ7-tetradecenoyl-[acp] + NADPH <-> a cis-Δ7-tetradecenoyl-[acp] + NADP(+) | intracellular | 1.3.1.10 | - | -
MNXR37316_i | a 3-oxo-cis-Δ9-hexadecenoyl-[acp] + CO(2) + holo-[acyl-carrier protein] <-> a cis-Δ7-tetradecenoyl-[acp] + a malonyl-[acp] | intracellular | 2.3.1.41 | - | -
MNXR37413_i | a 3-oxo-pimelyl-[acp] methyl ester + CO(2) + holo-[acyl-carrier protein] <-> a glutaryl-[acp] methyl ester + a malonyl-[acp] | intracellular | 2.3.1.41 | MetaCyc_GHFC_1561_MONOMER or MetaCyc_GHFC_1566_MONOMER | -
MNXR64084_i | a cis-delta15-C34:1-[acp] + a malonyl-[acp] <-> a cis-delta17-3-oxo-C36:1-[acp] + CO(2) + holo-[acyl-carrier protein] | intracellular | 2.3.1.41 | MetaCyc_GHFC_1561_MONOMER or MetaCyc_GHFC_1566_MONOMER | -
MNXR63775_i | H2O + a stearoyl-[acp] <-> H(+) + stearate + holo-[acyl-carrier protein] | intracellular | 3.1.2.14 | MetaCyc_GHFC_825_MONOMER | -
MNXR37889_i | petroselinate + holo-[acyl-carrier protein] <-> a petroselinoyl-[acp] + H2O | intracellular | 3.1.2.14 | - | -
MNXR62724_i | H2O + a dihomo γ linolenoyl [acp] <-> H(+) + all-cis-icosa-8,11,14-trienoate + holo-[acyl-carrier protein] | intracellular | 3.1.2.14 | MetaCyc_GHFC_825_MONOMER | -